p-HBAD biosynthesis in Mycobacterium tuberculosis H37Rv
Subsystem of sMtb_sbml_2 (erolkavvas/iEK1011_materials), a genome-scale metabolic model of Mycobacterium tuberculosis H37Rv. It holds 4 reactions and 4 genes.

1. PHBADA, EC 2.4.1.-
   dTDP-6-deoxy-L-mannose + 4-Hydroxybenzoate -> dTDP + Rhamnose-benzoic acid  (cytoplasm)
   Genes: Rv2962c

2. PHBADB, EC 2.4.1.-
   S-Adenosyl-L-methionine + Rhamnose-benzoic acid -> S-Adenosyl-L-homocysteine + p-hydroxybenzoic acid derivative I  (cytoplasm)
   Genes: Rv2959c

3. PHBADC, EC 2.4.1.-
   dTDP-6-deoxy-L-mannose + p-hydroxybenzoic acid derivative I + GDP-L-fucose -> dTDP + GDP + Glycosylated p-HBAD I  (cytoplasm)
   Genes: Rv2957 and Rv2958c

4. PHBADD
   3 S-Adenosyl-L-methionine + Glycosylated p-HBAD I -> 3 S-Adenosyl-L-homocysteine + p-hydroxybenzoic acid derivative II  (cytoplasm)